Pyruvate metabolism in an organism or community that the file does not name
Subsystem of SRR9220606.asm1 (Gibbons-Lab/2021_microbiome_course_data), a genome-scale metabolic model of an organism or community that the file does not name. It holds 20 reactions and 40 genes.
The model file names no subsystems; reactions are grouped by the subsystem or pathway that their identifiers have in BiGG, VMH, KEGG or MetaCyc, so a group may be only a fragment of its pathway.

1. AADb
   Acetate + ATP <=> Acetyl-adenylate + Diphosphate  (cytosol)
   Genes: k141_140_7

2. AADa
   Acetyl-adenylate + CoA <=> Acetyl-CoA + AMP  (cytosol)
   Genes: k141_140_7

3. Acetaldehyde dehydrogenase (acetylating), EC 1.2.1.10
   Acetaldehyde + CoA + NAD+ <=> Acetyl-CoA + H+ + NADH  (cytosol)
   Genes: k141_449_43 or k141_534_17

4. Phosphotransacetylase, EC 2.3.1.8
   Acetyl-CoA + Phosphate <=> Acetyl phosphate + CoA  (cytosol)
   Genes: k141_949_160 or k141_949_19

5. Acetate kinase, EC 2.7.2.1, 2.7.2.15
   Acetate + ATP <=> Acetyl phosphate + ADP  (cytosol)
   Genes: k141_45_60 or k141_602_25 or k141_949_161

6. 2-alpha-Hydroxyethylthiamine diphosphate lipoamide
   Hydroxy ethyl Thiamin diphosphate + Lipoamide <=> S-Acetyldihydrolipoamide + Thiamine diphosphate  (cytosol)
   Genes: k141_345_85 or k141_949_159

7. Acetyl-CoA synthetase, EC 6.2.1.1
   Acetate + ATP + CoA => Acetyl-CoA + AMP + Diphosphate  (cytosol)
   Genes: k141_140_7 or k141_575_105

8. Alcohol dehydrogenase (L-lactaldehyde), EC 1.1.1.21, 1.1.1.6, 1.1.1.78
   L-Lactaldehyde + NAD+ <=> H+ + Methylglyoxal + NADH  (cytosol)
   Genes: k141_1001_37 or k141_61_223 or k141_832_228

9. Aldose reductase (acetol)
   Acetol cytosol + H+ + NADPH => (S)-Propane-1,2-diol + NADP+  (cytosol)
   Genes: k141_1001_37 or k141_449_43 or k141_534_16 or k141_597_1

10. (S)-Malate:(acceptor) oxidoreductase, EC 1.1.5.4
   FAD + L-Malate => FADH2 + Oxaloacetate  (cytosol)
   Genes: k141_949_219

11. Oxaloacetate decarboxylase, EC 1.1.1.38, 1.1.1.40, 4.1.1.3
   H+ + Oxaloacetate => CO2 + Pyruvate  (cytosol)
   Genes: k141_45_58 or k141_949_19

12. D-lactate dehydrogenase, EC 1.1.1.28
   D-Lactate + NAD+ <=> H+ + NADH + Pyruvate  (cytosol)
   Genes: k141_249_2 or k141_61_292 or k141_949_330

13. Pyruvate formate lyase, EC 2.3.1.54
   CoA + Pyruvate => Acetyl-CoA + Formate  (cytosol)
   Genes: k141_1001_48 or k141_575_100 or k141_576_29 or k141_965_82 or (k141_1001_48 and k141_1001_49) or (k141_1001_48 and k141_576_30) or (k141_575_100 and k141_965_83) or (k141_576_29 and k141_576_30) or (k141_602_24 and k141_965_83) or (k141_965_82 and k141_965_83) or (k141_575_100 and k141_965_82 and k141_965_83)

14. Pyruvate flavodoxin oxidoreductase, EC 1.2.7.-, 1.2.7.1
   CoA + Flavodoxin (oxidized) - obsolete + H+ + Pyruvate => Acetyl-CoA + CO2 + Flavodoxin (reduced) - obsolete  (cytosol)
   Genes: (k141_601_4 and k141_61_25) or (k141_61_25 and k141_770_123)

15. Pyruvate decarboxylase, EC 4.1.1.1
   H+ + Pyruvate => Acetaldehyde + CO2  (cytosol)
   Genes: k141_949_51

16. Alcohol dehydrogenase  reverse rxn  acetaldehyde   ethanol, EC 1.1.1.1, 1.1.1.71
   Acetaldehyde + H+ + NADH <=> Ethanol + NAD+  (cytosol)
   Genes: k141_247_57 or k141_602_115 or k141_602_154 or k141_61_223 or k141_61_93 or k141_770_11

17. Alcohol dehydrogenase (ethanol), EC 1.1.1.1, 1.1.1.71
   Ethanol + NAD+ <=> Acetaldehyde + H+ + NADH  (cytosol)
   Genes: k141_247_57 or k141_449_43 or k141_61_223 or k141_61_93 or k141_832_228

18. D-Lactaldehyde NAD+ oxidoreductase (glutathione-formylating)
   Reduced glutathione + D-Lactaldehyde + NAD+ <=> H+ + (R)-S-Lactoylglutathione + NADH  (cytosol)
   Genes: k141_61_223

19. L LACD
   2 Ferricytochrome c C42H52FeN8O6S2 + L-Lactate => 2 Ferrocytochrome c C42H53FeN8O6S2 + Pyruvate  (cytosol)
   Genes: k141_385_13

20. Sodium transport out via ABC system, EC 3.6.3.15, 3.6.3.7
   ATP [cytosol] + H2O [cytosol] + Sodium [cytosol] => ADP [cytosol] + H+ [cytosol] + Sodium [extracellular space] + Phosphate [cytosol]
   Genes: k141_1001_8